# Cardiolipin Biosynthesis CL(16:1(9Z)/18:1(9Z)/18:1(9Z)/22:5(7Z,10Z,13Z,16Z,19Z)) (SMP0093180, PW094201)

Organism: Rattus norvegicus
Category: Metabolic

## Description
Cardiolipin (CL) is an important component of the inner mitochondrial membrane where it constitutes about 20% of the total lipid composition. It is essential for the optimal function of numerous enzymes that are involved in mitochondrial energy metabolism (Wikipedia). Cardiolipin biosynthesis occurs mainly in the mitochondria, but there also exists an alternative synthesis route for CDP-diacylglycerol that takes place in the endoplasmic reticulum. This second route may supplement this pathway. All membrane-localized enzymes are coloured dark green in the image. First, dihydroxyacetone phosphate (or glycerone phosphate) from glycolysis is used by the cytosolic enzyme glycerol-3-phosphate dehydrogenase [NAD(+)] to synthesize sn-glycerol 3-phosphate. Second, the mitochondrial outer membrane enzyme glycerol-3-phosphate acyltransferase esterifies an acyl-group to the sn-1 position of sn-glycerol 3-phosphate to form 1-acyl-sn-glycerol 3-phosphate (lysophosphatidic acid or LPA). Third, the enzyme 1-acyl-sn-glycerol-3-phosphate acyltransferase converts LPA into phosphatidic acid (PA or 1,2-diacyl-sn-glycerol 3-phosphate) by esterifying an acyl-group to the sn-2 position of the glycerol backbone. PA is then transferred to the inner mitochondrial membrane to continue cardiolipin synthesis. Fourth, magnesium-dependent phosphatidate cytidylyltransferase catalyzes the conversion of PA into CDP-diacylglycerol. Fifth, CDP-diacylglycerol--glycerol-3-phosphate 3-phosphatidyltransferase synthesizes phosphatidylglycerophosphate (PGP). Sixth, phosphatidylglycerophosphatase and protein-tyrosine phosphatase dephosphorylates PGP to form phosphatidylglycerol (PG). Last, cardiolipin synthase catalyzes the synthesis of cardiolipin by transferring a phosphatidyl group from a second CDP-diacylglycerol to PG. It requires a divalent metal cation cofactor.

## Steps
1. NADH + Dihydroxyacetone phosphate + Hydrogen Ion => NAD + Glycerol 3-phosphate; catalyst: Glycerol-3-phosphate dehydrogenase [NAD(+)], cytoplasmic (Gpd1l)
2. Palmitoleyl-CoA + Glycerol 3-phosphate => Coenzyme A + LPA(16:1(9Z)/0:0); catalyst: Glycerol-3-phosphate acyltransferase 2, mitochondrial (Gpat2)
3. LPA(16:1(9Z)/0:0) + Oleoyl-CoA => Coenzyme A + PA(16:1(9Z)/18:1(9Z)); catalyst: 1-acylglycerol-3-phosphate O-acyltransferase 1
4. Transport: PA(16:1(9Z)/18:1(9Z)) [Mitochondrial Outer Membrane] => PA(16:1(9Z)/18:1(9Z)) [Mitochondrial Inner Membrane]
5. PA(16:1(9Z)/18:1(9Z)) + Cytidine triphosphate => Pyrophosphate + CDP-DG(16:1(9Z)/18:1(9Z)); catalyst: Phosphatidate cytidylyltransferase (Cds2); EC 2.7.7.41
6. Glycerol 3-phosphate + CDP-DG(16:1(9Z)/18:1(9Z)) => Cytidine monophosphate + PGP(16:1(9Z)/18:1(9Z)); catalyst: CDP-diacylglycerol--glycerol-3-phosphate 3-phosphatidyltransferase (Pgs1); EC 2.7.8.5
7. Water + PGP(16:1(9Z)/18:1(9Z)) => PG(16:1(9Z)/18:1(9Z)) + Phosphate; catalyst: Phosphatidylglycerophosphatase and protein-tyrosine phosphatase 1 (Ptpmt1)
8. PG(16:1(9Z)/18:1(9Z)) + CDP-DG(18:1(9Z)/22:5(7Z,10Z,13Z,16Z,19Z)) => Cytidine monophosphate + CL(16:1(9Z)/18:1(9Z)/18:1(9Z)/22:5(7Z,10Z,13Z,16Z,19Z)); catalyst: Cardiolipin synthase (CMP-forming) (Crls1)

## Linked pathways
Glycolysis via Dihydroxyacetone phosphate

## Proteins
Phosphatidate cytidylyltransferase (Cds2, G3V8W2); Phosphatidylglycerophosphatase and protein-tyrosine phosphatase 1 (Ptpmt1, G3V7B6); CDP-diacylglycerol--glycerol-3-phosphate 3-phosphatidyltransferase (Pgs1, D4A5W8); Cardiolipin synthase (CMP-forming) (Crls1, Q5U2V5); Glycerol-3-phosphate dehydrogenase [NAD(+)] (Gpd1l, D3ZAP9); Glycerol-3-phosphate acyltransferase 2, mitochondrial (Gpat2, D3ZI76); 1-acylglycerol-3-phosphate O-acyltransferase 1

## Metabolites
CDP-DG(16:1(9Z)/18:1(9Z)); CDP-DG(18:1(9Z)/22:5(7Z,10Z,13Z,16Z,19Z)); CL(16:1(9Z)/18:1(9Z)/18:1(9Z)/22:5(7Z,10Z,13Z,16Z,19Z)); Coenzyme A; Cytidine monophosphate; Cytidine triphosphate; Dihydroxyacetone phosphate; Glycerol 3-phosphate; Hydrogen Ion; LPA(16:1(9Z)/0:0); NAD; NADH; Oleoyl-CoA; PA(16:1(9Z)/18:1(9Z)); PG(16:1(9Z)/18:1(9Z)); PGP(16:1(9Z)/18:1(9Z)); Palmitoleyl-CoA; Phosphate; Pyrophosphate; Water